Cardiolipin Biosynthesis CL(i-13:0/a-21:0/i-16:0/i-18:0) (SMP0056426, PW057344)

Organism: Homo sapiens
Category: Disease

Description
Cardiolipin (CL) is an important component of the inner mitochondrial membrane where it constitutes about 20% of the total lipid composition. It is essential for the optimal function of numerous enzymes that are involved in mitochondrial energy metabolism. (Wikipedia) Cardiolipin biosynthesis occurs mainly in the mitochondria, but there also exists an alternative synthesis route for CDP-diacylglycerol that takes place in the endoplasmic reticulum. This second route may supplement this pathway. All membrane-localized enzymes are coloured dark green in the image. First, dihydroxyacetone phosphate (or glycerone phosphate) from glycolysis is used by the cytosolic enzyme glycerol-3-phosphate dehydrogenase [NAD(+)] to synthesize sn-glycerol 3-phosphate. Second, the mitochondrial outer membrane enzyme glycerol-3-phosphate acyltransferase esterifies an acyl-group to the sn-1 position of sn-glycerol 3-phosphate to form 1-acyl-sn-glycerol 3-phosphate (lysophosphatidic acid or LPA). Third, the enzyme 1-acyl-sn-glycerol-3-phosphate acyltransferase converts LPA into phosphatidic acid (PA or 1,2-diacyl-sn-glycerol 3-phosphate) by esterifying an acyl-group to the sn-2 position of the glycerol backbone. PA is then transferred to the inner mitochondrial membrane to continue cardiolipin synthesis. Fourth, magnesium-dependent phosphatidate cytidylyltransferase catalyzes the conversion of PA into CDP-diacylglycerol. Fifth, CDP-diacylglycerol--glycerol-3-phosphate 3-phosphatidyltransferase synthesizes phosphatidylglycerophosphate (PGP). Sixth, phosphatidylglycerophosphatase and protein-tyrosine phosphatase dephosphorylates PGP to form phosphatidylglycerol (PG). Last, cardiolipin synthase catalyzes the synthesis of cardiolipin by transferring a phosphatidyl group from a second CDP-diacylglycerol to PG. It requires a divalent metal cation cofactor. Newly synthesized cardiolipins undergo remodeling, a process carried out by the enzyme tafazzin. A mutated tafazzin gene disrupts this post-synthetic remodeling and causes Barth syndrome (BTHS), an X-linked human disease (PMID: 16973164). BTHS patients seem to lack acyl specificity and consequently, many potential cardiolipin species can exist (PMID: 16226238).

Proteins
Phosphatidate cytidylyltransferase 2 (CDS2, O95674); Cardiolipin synthase (CRLS1, Q9UJA2); CDP-diacylglycerol--glycerol-3-phosphate 3-phosphatidyltransferase, mitochondrial (PGS1, Q32NB8); Glycerol-3-phosphate acyltransferase 1, mitochondrial (GPAM, Q9HCL2); Glycerol-3-phosphate dehydrogenase [NAD(+)], cytoplasmic (GPD1, P21695); Phosphatidylglycerophosphatase and protein-tyrosine phosphatase 1 (PTPMT1, Q8WUK0); 1-acyl-sn-glycerol-3-phosphate acyltransferase epsilon (AGPAT5, Q9NUQ2)

Metabolites
Anteisoheneicosanoyl-CoA; CDP-DG(i-13:0/a-21:0); CDP-DG(i-16:0/i-18:0); CL(i-13:0/a-21:0/i-16:0/i-18:0); Coenzyme A; Cytidine monophosphate; Cytidine triphosphate; Dihydroxyacetone phosphate; Glycerol 3-phosphate; Hydrogen Ion; Isotridecanoyl-CoA; LPA(i-13:0/0:0); NAD; NADH; PA(i-13:0/a-21:0); PG(i-13:0/a-21:0); PGP(i-13:0/a-21:0); Phosphate; Pyrophosphate; Water

Reactions
1. NADH + Dihydroxyacetone phosphate + Hydrogen Ion => NAD + Glycerol 3-phosphate; catalysed by Glycerol-3-phosphate dehydrogenase [NAD(+)], cytoplasmic (GPD1)
2. Isotridecanoyl-CoA + Glycerol 3-phosphate => Coenzyme A + LPA(i-13:0/0:0); catalysed by Glycerol-3-phosphate acyltransferase 1, mitochondrial (GPAM)
3. LPA(i-13:0/0:0) + Anteisoheneicosanoyl-CoA => Coenzyme A + PA(i-13:0/a-21:0); catalysed by 1-acyl-sn-glycerol-3-phosphate acyltransferase epsilon (AGPAT5)
4. Cytidine triphosphate + PA(i-13:0/a-21:0) => Pyrophosphate + CDP-DG(i-13:0/a-21:0); catalysed by Phosphatidate cytidylyltransferase 2 (CDS2); EC 2.7.7.41
5. CDP-DG(i-13:0/a-21:0) + Glycerol 3-phosphate => Cytidine monophosphate + PGP(i-13:0/a-21:0); catalysed by CDP-diacylglycerol--glycerol-3-phosphate 3-phosphatidyltransferase, mitochondrial (PGS1); EC 2.7.8.5
6. PGP(i-13:0/a-21:0) + Water => PG(i-13:0/a-21:0) + Phosphate; catalysed by Phosphatidylglycerophosphatase and protein-tyrosine phosphatase 1 (PTPMT1)
7. PG(i-13:0/a-21:0) + CDP-DG(i-16:0/i-18:0) => Cytidine monophosphate + CL(i-13:0/a-21:0/i-16:0/i-18:0); catalysed by Cardiolipin synthase (CRLS1)

Linked pathways
Glycolysis via Dihydroxyacetone phosphate

References
PMID 16678169, PMID 21173190, PMID 22409430, PMID 18238778, PMID 16460752, PMID 24549054, PMID 7772607, PMID 14702039, PMID 17974005